SRR9275272.asm1 (Gibbons-Lab/2021_microbiome_course_data): Riboflavin metabolism
Organism: an organism or community that the file does not name
3 reactions and 4 genes.
The model file names no subsystems; reactions are grouped by the subsystem or pathway that their identifiers have in BiGG, VMH, KEGG or MetaCyc, so a group may be only a fragment of its pathway.

1. Acid phosphatase (FMN) (ACP1_FMN), EC 3.1.3.102, 3.1.3.2
   FMN C17H19N4O9P + H2O -> Phosphate + Riboflavin C17H20N4O6  (cytosol)
   Genes: k141_35_3 or k141_75_146
   Rhea 35587, 35588; KEGG R00548; MetaNetX MNXR95393

2. GTP cyclohydrolase II (GTPCII)
   GTP + 3 H2O -> 2 5 Diamino 6 hydroxy 4 5 phosphoribosylamino pyrimidine + Formate + 2 H+ + Diphosphate  (cytosol)
   Genes: k141_80_90
   MetaNetX MNXR100454

3. Diaminohydroxyphosphoribosylaminopyrimidine deaminase (DHPPDA)
   2 5 Diamino 6 hydroxy 4 5 phosphoribosylamino pyrimidine + H2O + H+ -> 5-Amino-6-(5'-phosphoribosylamino)uracil + Ammonium  (cytosol)
   Genes: k141_20_14
   MetaNetX MNXR97430

Genes: k141_35_3, k141_75_146, k141_20_14, k141_80_90